Cysteine and methionine metabolism in Rickettsia australis str. Cutlack
Subsystem of KBase model GCF_000284155.1, a genome-scale metabolic model of Rickettsia australis str. Cutlack. It holds 9 reactions and 1 gene.
The model file names no subsystems; reactions are grouped by the subsystem or pathway that their identifiers have in BiGG, VMH, KEGG or MetaCyc, so a group may be only a fragment of its pathway.

- H+ + H2S + phosphoserine => Phosphate + L-Cysteine in the cytosol. O-phospho-L-serine:hydrogen-sulfide 2-amino-2-carboxyethyltransferase (EC 2.5.1.65), no gene assigned.
- L-Glutamate + 4-methylthio 2-oxobutyrate => 2-Oxoglutarate + L-Methionine in the cytosol. 2-keto-4-methylthiobutyrate transamination (EC 2.6.1.5, 2.6.1.57), no gene assigned.
- H2O + ATP + L-Methionine => Phosphate + PPi + S-Adenosyl-L-methionine + H+ in the cytosol. ATP:L-methionine S-adenosyltransferase (EC 2.5.1.6), encoded by MC5_RS01685.
- Acetyl-CoA + L-Homoserine => CoA + O-Acetyl-L-homoserine in the cytosol. Acetyl-CoA:L-homoserine O-acetyltransferase (EC 2.3.1.31), no gene assigned.
- H2S + O-Acetyl-L-homoserine => Acetate + Homocysteine in the cytosol. O-acetyl-L-homoserine:hydrogen sulfide S-(3-amino-3-carboxypropyl)transferase (EC 2.5.1.49, 4.2.99.10), no gene assigned.
- Homocysteine + 5-Methyltetrahydrofolate => L-Methionine + Tetrahydrofolate in the cytosol. 5-Methyltetrahydrofolate:L-homocysteine S-methyltransferase (EC 2.1.1.13), no gene assigned.
- Phosphate + 5-Methylthioadenosine => Adenine + methylthioribose-1-phosphate in the cytosol. S-methyl-5'-thioadenosine:phosphate S-methyl-5-thio-alpha-D-ribosyl-transferase (EC 2.4.2.28), no gene assigned.
- methylthioribose-1-phosphate => methylthioribulose-1-phosphate in the cytosol. 5-Methylthio-5-deoxy-D-ribose-1-phosphate ketol-isomerase (EC 5.3.1.23), no gene assigned.
- methylthioribulose-1-phosphate => H2O + 2,3-diketo5-methylthio-1-phosphopentane in the cytosol. S-Methyl-5-thio-D-ribulose-1-phosphate hydro-lyase (EC 4.2.1.109), no gene assigned.